Biosynthesis of cofactors - Shewanella piezotolerans (part 1 of 2)
KEGG pathway swp01240
Organism: Shewanella piezotolerans (Prokaryotes > Bacteria > other Gammaproteobacteria > Shewanella)
Derived from the reference map by orthology, which does not show that the pathway is active here.
Class: Pathway map

## Heme biosynthesis, plants and bacteria, glutamate => heme (module M00121, complete in this genome)
1. L-Glutamate => L-Glutamyl-tRNA(Glu). tRNA(Glu) + L-Glutamate + ATP <=> L-Glutamyl-tRNA(Glu) + Diphosphate + AMP (R05578, EC 6.1.1.17). Catalysed by glutamyl-tRNA synthetase: swp_1661.
2. L-Glutamyl-tRNA(Glu) => (S)-4-Amino-5-oxopentanoate. L-Glutamyl-tRNA(Glu) + NADPH + H+ <=> (S)-4-Amino-5-oxopentanoate + tRNA(Glu) + NADP+ (R04109, EC 1.2.1.70). Catalysed by glutamyl-tRNA reductase: swp_3892.
3. (S)-4-Amino-5-oxopentanoate => 5-Aminolevulinate. 5-Aminolevulinate <=> (S)-4-Amino-5-oxopentanoate (R02272, EC 5.4.3.8). Catalysed by glutamate-1-semialdehyde 2,1-aminomutase: swp_0974, swp_1129.
4. 5-Aminolevulinate => Porphobilinogen. 2 5-Aminolevulinate <=> Porphobilinogen + 2 H2O (R00036, EC 4.2.1.24). Catalysed by porphobilinogen synthase: swp_0440.
5. Porphobilinogen => Hydroxymethylbilane. 4 Porphobilinogen + H2O <=> Hydroxymethylbilane + 4 Ammonia (R00084, EC 2.5.1.61). Catalysed by hydroxymethylbilane synthase: swp_0402.
6. Hydroxymethylbilane => Uroporphyrinogen III. Hydroxymethylbilane <=> Uroporphyrinogen III + H2O (R03165, EC 4.2.1.75). Catalysed by uroporphyrinogen-III synthase: swp_0400.
7. Uroporphyrinogen III => Coproporphyrinogen III. Uroporphyrinogen III <=> Coproporphyrinogen III + 4 CO2 (R03197, EC 4.1.1.37). Catalysed by uroporphyrinogen decarboxylase: swp_4737.
8. Coproporphyrinogen III => Protoporphyrinogen IX. Coproporphyrinogen III + Oxygen <=> Protoporphyrinogen IX + 2 CO2 + 2 H2O (R03220, EC 1.3.3.3). Catalysed by coproporphyrinogen III oxidase: swp_0064. Alternatively: Coproporphyrinogen III + 2 S-Adenosyl-L-methionine <=> Protoporphyrinogen IX + 2 CO2 + 2 L-Methionine + 2 5'-Deoxyadenosine (R06895, EC 1.3.98.3). Catalysed by oxygen-independent coproporphyrinogen III oxidase: swp_5079.
9. Protoporphyrinogen IX => Protoporphyrin. Protoporphyrinogen IX + 3 Quinone <=> Protoporphyrin + 3 Hydroquinone (R09489, EC 1.3.5.3). Catalysed by menaquinone-dependent protoporphyrinogen oxidase: swp_0049, swp_0051, swp_4046.
10. Protoporphyrin => Heme. Protoporphyrin + Fe2+ <=> Heme + 2 H+ (R00310, EC 4.98.1.1). Catalysed by protoporphyrin/coproporphyrin ferrochelatase: swp_1736, swp_3670.

## Cobalamin biosynthesis, cobyrinate a,c-diamide => cobalamin (module M00122, complete in this genome)
1. Cob(II)yrinate a,c diamide => Adenosyl cobyrinate a,c diamide. 2 ATP + 2 Cob(II)yrinate a,c diamide + [Reduced NADPH---hemoprotein reductase] <=> 2 Triphosphate + 2 Adenosyl cobyrinate a,c diamide + [Oxidized NADPH---hemoprotein reductase] (R12184, EC 2.5.1.17). Catalysed by cob(I)alamin adenosyltransferase: swp_1000.
2. Adenosyl cobyrinate a,c diamide => Adenosyl cobyrinate hexaamide. Adenosyl cobyrinate a,c diamide + 4 L-Glutamine + 4 ATP + 4 H2O <=> Adenosyl cobyrinate hexaamide + 4 L-Glutamate + 4 Orthophosphate + 4 ADP (R05225, EC 6.3.5.10). Catalysed by adenosylcobyric acid synthase: swp_0999.
3. Adenosyl cobyrinate hexaamide => Adenosyl cobinamide. ATP + Adenosyl cobyrinate hexaamide + (R)-1-Aminopropan-2-ol <=> ADP + Orthophosphate + Adenosyl cobinamide (R07302, EC 6.3.1.10). Catalysed by adenosylcobinamide-phosphate synthase: swp_3831.
4. Adenosyl cobinamide => Adenosyl cobinamide phosphate. Adenosyl cobinamide + ATP <=> Adenosyl cobinamide phosphate + ADP (R05221, EC 2.7.1.156). Catalysed by adenosylcobinamide kinase / adenosylcobinamide-phosphate guanylyltransferase: swp_0998. Alternatively: Adenosyl cobinamide + GTP <=> Adenosyl cobinamide phosphate + GDP (R06558, EC 2.7.1.156). Catalysed by adenosylcobinamide kinase / adenosylcobinamide-phosphate guanylyltransferase: swp_0998.
  Alternative to steps 3-4: Adenosyl cobyrinate hexaamide => Adenosyl cobinamide phosphate. Adenosyl cobyrinate hexaamide + D-1-Aminopropan-2-ol O-phosphate + ATP <=> Adenosyl cobinamide phosphate + ADP + Orthophosphate (R06529, EC 6.3.1.10). Catalysed by adenosylcobinamide-phosphate synthase: swp_3831.
5. Adenosyl cobinamide phosphate => Adenosine-GDP-cobinamide. Adenosyl cobinamide phosphate + GTP <=> Adenosine-GDP-cobinamide + Diphosphate (R05222, EC 2.7.7.62). Catalysed by adenosylcobinamide kinase / adenosylcobinamide-phosphate guanylyltransferase: swp_0998.
6. New starting compound: Dimethylbenzimidazole => N1-(5-Phospho-alpha-D-ribosyl)-5,6-dimethylbenzimidazole. Nicotinate D-ribonucleotide + Dimethylbenzimidazole <=> Nicotinate + N1-(5-Phospho-alpha-D-ribosyl)-5,6-dimethylbenzimidazole + H+ (R04148, EC 2.4.2.21). Catalysed by nicotinate-nucleotide--dimethylbenzimidazole phosphoribosyltransferase: swp_0996.
7. N1-(5-Phospho-alpha-D-ribosyl)-5,6-dimethylbenzimidazole => alpha-Ribazole. N1-(5-Phospho-alpha-D-ribosyl)-5,6-dimethylbenzimidazole + H2O <=> alpha-Ribazole + Orthophosphate (R04594, EC 3.1.3.73). Catalysed by alpha-ribazole phosphatase: swp_0993.
8. Adenosine-GDP-cobinamide + alpha-Ribazole => Cobamide coenzyme. Cobamide coenzyme + GMP <=> Adenosine-GDP-cobinamide + alpha-Ribazole (R05223, EC 2.7.8.26). Catalysed by adenosylcobinamide-GDP ribazoletransferase: swp_0997.

## Riboflavin biosynthesis, plants and bacteria, GTP => riboflavin/FMN/FAD (module M00125, complete in this genome)
1. GTP => 2,5-Diamino-6-(5-phospho-D-ribosylamino)pyrimidin-4(3H)-one. GTP + 4 H2O <=> Formate + 2,5-Diamino-6-(5-phospho-D-ribosylamino)pyrimidin-4(3H)-one + 2 Orthophosphate (R00425, EC 3.5.4.25). Catalysed by GTP cyclohydrolase II: swp_3162; 3,4-dihydroxy 2-butanone 4-phosphate synthase / GTP cyclohydrolase II: swp_1341.
2. 2,5-Diamino-6-(5-phospho-D-ribosylamino)pyrimidin-4(3H)-one => 5-Amino-6-(5'-phosphoribosylamino)uracil. 2,5-Diamino-6-(5-phospho-D-ribosylamino)pyrimidin-4(3H)-one + H2O <=> 5-Amino-6-(5'-phosphoribosylamino)uracil + Ammonia (R03459, EC 3.5.4.26). Catalysed by diaminohydroxyphosphoribosylaminopyrimidine deaminase / 5-amino-6-(5-phosphoribosylamino)uracil reductase: swp_1339.
3. 5-Amino-6-(5'-phosphoribosylamino)uracil => 5-Amino-6-(5'-phospho-D-ribitylamino)uracil. 5-Amino-6-(5'-phospho-D-ribitylamino)uracil + NADP+ <=> 5-Amino-6-(5'-phosphoribosylamino)uracil + NADPH + H+ (R03458, EC 1.1.1.193). Catalysed by diaminohydroxyphosphoribosylaminopyrimidine deaminase / 5-amino-6-(5-phosphoribosylamino)uracil reductase: swp_1339.
4. 5-Amino-6-(5'-phospho-D-ribitylamino)uracil => 5-Amino-6-(1-D-ribitylamino)uracil. 5-Amino-6-(5'-phospho-D-ribitylamino)uracil + H2O <=> 5-Amino-6-(1-D-ribitylamino)uracil + Orthophosphate (R07280, EC 3.1.3.104). Catalysed by FMN hydrolase / 5-amino-6-(5-phospho-D-ribitylamino)uracil phosphatase: swp_0411.
5. New starting compound: D-Ribulose 5-phosphate => L-3,4-Dihydroxybutan-2-one 4-phosphate. D-Ribulose 5-phosphate <=> L-3,4-Dihydroxybutan-2-one 4-phosphate + Formate (R07281, EC 4.1.99.12). Catalysed by 3,4-dihydroxy 2-butanone 4-phosphate synthase: swp_0169; 3,4-dihydroxy 2-butanone 4-phosphate synthase / GTP cyclohydrolase II: swp_1341.
6. 5-Amino-6-(1-D-ribitylamino)uracil + L-3,4-Dihydroxybutan-2-one 4-phosphate => 6,7-Dimethyl-8-(D-ribityl)lumazine. 5-Amino-6-(1-D-ribitylamino)uracil + L-3,4-Dihydroxybutan-2-one 4-phosphate <=> 6,7-Dimethyl-8-(D-ribityl)lumazine + 2 H2O + Orthophosphate (R04457, EC 2.5.1.78). Catalysed by 6,7-dimethyl-8-ribityllumazine synthase: swp_1342.
7. 6,7-Dimethyl-8-(D-ribityl)lumazine => Riboflavin. 2 6,7-Dimethyl-8-(D-ribityl)lumazine <=> Riboflavin + 5-Amino-6-(1-D-ribitylamino)uracil (R00066, EC 2.5.1.9). Catalysed by riboflavin synthase: swp_1340, swp_2458.
8. Riboflavin => FMN. ATP + Riboflavin <=> ADP + FMN (R00549, EC 2.7.1.26). Catalysed by riboflavin kinase / FMN adenylyltransferase: swp_3730.
9. FMN => FAD. ATP + FMN <=> Diphosphate + FAD (R00161, EC 2.7.7.2). Catalysed by riboflavin kinase / FMN adenylyltransferase: swp_3730.

## Menaquinone biosynthesis, chorismate (+ polyprenyl-PP) => menaquinol (module M00116, complete in this genome)
1. Chorismate <=> Isochorismate (R01717, EC 5.4.4.2). Catalysed by menaquinone-specific isochorismate synthase: swp_4972.
2. Isochorismate => 2-Succinyl-5-enolpyruvyl-6-hydroxy-3-cyclohexene-1-carboxylate. Isochorismate + 2-Oxoglutarate <=> 2-Succinyl-5-enolpyruvyl-6-hydroxy-3-cyclohexene-1-carboxylate + CO2 (R08165, EC 2.2.1.9). Catalysed by 2-succinyl-5-enolpyruvyl-6-hydroxy-3-cyclohexene-1-carboxylate synthase: swp_4792.
3. 2-Succinyl-5-enolpyruvyl-6-hydroxy-3-cyclohexene-1-carboxylate => (1R,6R)-6-Hydroxy-2-succinylcyclohexa-2,4-diene-1-carboxylate. 2-Succinyl-5-enolpyruvyl-6-hydroxy-3-cyclohexene-1-carboxylate <=> (1R,6R)-6-Hydroxy-2-succinylcyclohexa-2,4-diene-1-carboxylate + Pyruvate (R08166, EC 4.2.99.20). Catalysed by 2-succinyl-6-hydroxy-2,4-cyclohexadiene-1-carboxylate synthase: swp_4793.
4. (1R,6R)-6-Hydroxy-2-succinylcyclohexa-2,4-diene-1-carboxylate => 2-Succinylbenzoate. 2-Succinylbenzoate + H2O <=> (1R,6R)-6-Hydroxy-2-succinylcyclohexa-2,4-diene-1-carboxylate (R04031, EC 4.2.1.113). Catalysed by o-succinylbenzoate synthase: swp_4795.
5. 2-Succinylbenzoate => 2-Succinylbenzoyl-CoA. ATP + 2-Succinylbenzoate + CoA <=> AMP + Diphosphate + 2-Succinylbenzoyl-CoA (R04030, EC 6.2.1.26). Catalysed by o-succinylbenzoate---CoA ligase: swp_4796.
6. 2-Succinylbenzoyl-CoA => 1,4-Dihydroxy-2-naphthoyl-CoA. 2-Succinylbenzoyl-CoA <=> 1,4-Dihydroxy-2-naphthoyl-CoA + H2O (R07263, EC 4.1.3.36). Catalysed by naphthoate synthase: swp_5136.
7. 1,4-Dihydroxy-2-naphthoyl-CoA => 1,4-Dihydroxy-2-naphthoate. 1,4-Dihydroxy-2-naphthoyl-CoA + H2O <=> 1,4-Dihydroxy-2-naphthoate + CoA (R07262, EC 3.1.2.28). Catalysed by 1,4-dihydroxy-2-naphthoyl-CoA hydrolase: swp_4434.
8. 1,4-Dihydroxy-2-naphthoate + all-trans-Polyprenyl diphosphate => Demethylmenaquinol. all-trans-Polyprenyl diphosphate + 1,4-Dihydroxy-2-naphthoate <=> Demethylmenaquinol + Diphosphate + CO2 (R10757, EC 2.5.1.74). Catalysed by 1,4-dihydroxy-2-naphthoate polyprenyltransferase: swp_3402.
9. Demethylmenaquinol => Menaquinol. Demethylmenaquinol + S-Adenosyl-L-methionine <=> Menaquinol + S-Adenosyl-L-homocysteine (R09736, EC 2.1.1.163). Catalysed by demethylmenaquinone methyltransferase / 2-methoxy-6-polyprenyl-1,4-benzoquinol methylase: swp_0451.

## Ubiquinone biosynthesis, prokaryotes, chorismate (+ polyprenyl-PP) => ubiquinol (module M00117, complete in this genome)
1. Chorismate <=> 4-Hydroxybenzoate. 4-Hydroxybenzoate + Pyruvate <=> Chorismate (R01302, EC 4.1.3.40). Catalysed by chorismate lyase: swp_5042.
2. 4-Hydroxybenzoate + all-trans-Polyprenyl diphosphate => 4-Hydroxy-3-polyprenylbenzoate. all-trans-Polyprenyl diphosphate + 4-Hydroxybenzoate <=> 4-Hydroxy-3-polyprenylbenzoate + Diphosphate (R05000, EC 2.5.1.39). Catalysed by 4-hydroxybenzoate polyprenyltransferase: swp_4693.
3. 4-Hydroxy-3-polyprenylbenzoate => 2-Polyprenylphenol. 2-Polyprenylphenol + CO2 <=> 4-Hydroxy-3-polyprenylbenzoate (R04985, EC 4.1.1.98). Catalysed by 4-hydroxy-3-polyprenylbenzoate decarboxylase: swp_4641; flavin prenyltransferase: swp_4398.
4. 2-Polyprenylphenol => 2-Polyprenyl-6-hydroxyphenol. 2-Polyprenylphenol + NADPH + H+ + Oxygen <=> 2-Polyprenyl-6-hydroxyphenol + NADP+ + H2O (R08768, EC 1.14.13.240). Catalysed by 2-polyprenylphenol 6-hydroxylase: swp_0912.
5. 2-Polyprenyl-6-hydroxyphenol => 2-Polyprenyl-6-methoxyphenol. 2-Polyprenyl-6-hydroxyphenol + S-Adenosyl-L-methionine <=> 2-Polyprenyl-6-methoxyphenol + S-Adenosyl-L-homocysteine (R08769, EC 2.1.1.222). Catalysed by 2-polyprenyl-6-hydroxyphenyl methylase / 3-demethylubiquinone-9 3-methyltransferase: swp_2480.
6. 2-Polyprenyl-6-methoxyphenol => 2-Methoxy-6-all-trans-polyprenyl-1,4-benzoquinol. 2-Polyprenyl-6-methoxyphenol + Oxygen <=> 2-Methoxy-6-all-trans-polyprenyl-1,4-benzoquinol + H2O (R12658, EC 1.14.13.-). Catalysed by 2-octaprenyl-6-methoxyphenol hydroxylase: swp_0911.
7. 2-Methoxy-6-all-trans-polyprenyl-1,4-benzoquinol => 5-Methoxy-2-methyl-3-(all-trans-polyprenyl)benzene-1,4-diol. S-Adenosyl-L-methionine + 2-Methoxy-6-all-trans-polyprenyl-1,4-benzoquinol <=> S-Adenosyl-L-homocysteine + 5-Methoxy-2-methyl-3-(all-trans-polyprenyl)benzene-1,4-diol (R09737, EC 2.1.1.201). Catalysed by demethylmenaquinone methyltransferase / 2-methoxy-6-polyprenyl-1,4-benzoquinol methylase: swp_0451.
8. 5-Methoxy-2-methyl-3-(all-trans-polyprenyl)benzene-1,4-diol => 3-Demethylubiquinol. 5-Methoxy-2-methyl-3-(all-trans-polyprenyl)benzene-1,4-diol + Reduced acceptor + Oxygen <=> 3-Demethylubiquinol + Acceptor + H2O (R12067, EC 1.14.99.60). Catalysed by 3-demethoxyubiquinol 3-hydroxylase: swp_3905.
9. 3-Demethylubiquinol => Ubiquinol. S-Adenosyl-L-methionine + 3-Demethylubiquinol <=> S-Adenosyl-L-homocysteine + Ubiquinol (R12657, EC 2.1.1.64). Catalysed by 2-polyprenyl-6-hydroxyphenyl methylase / 3-demethylubiquinone-9 3-methyltransferase: swp_2480.

## Thiamine biosynthesis, prokaryotes, AIR (+ DXP/tyrosine) => TMP/TPP (module M00127, complete in this genome)
1. Sulfur-carrier protein => Adenylyl-[sulfur-carrier protein]. Sulfur-carrier protein + ATP <=> Adenylyl-[sulfur-carrier protein] + Diphosphate (R07459, EC 2.7.7.73). Catalysed by sulfur carrier protein ThiS adenylyltransferase: swp_2332.
2. Adenylyl-[sulfur-carrier protein] => Thiocarboxy-[sulfur-carrier protein]. [Enzyme]-S-sulfanylcysteine + Adenylyl-[sulfur-carrier protein] + Reduced acceptor <=> AMP + Thiocarboxy-[sulfur-carrier protein] + [Enzyme]-cysteine + Acceptor (R07461, EC 2.8.1.4). Catalysed by tRNA uracil 4-sulfurtransferase: swp_3614.
3. New starting compound: L-Tyrosine => Iminoglycine. L-Tyrosine + S-Adenosyl-L-methionine + Reduced acceptor <=> Iminoglycine + 4-Cresol + 5'-Deoxyadenosine + L-Methionine + Acceptor (R10246, EC 4.1.99.19). Catalysed by 2-iminoacetate synthase: swp_2336.
4. 1-Deoxy-D-xylulose 5-phosphate + Iminoglycine + Thiocarboxy-[sulfur-carrier protein] => 2-[(2R,5Z)-2-Carboxy-4-methylthiazol-5(2H)-ylidene]ethyl phosphate. 1-Deoxy-D-xylulose 5-phosphate + Iminoglycine + Thiocarboxy-[sulfur-carrier protein] <=> 2-[(2R,5Z)-2-Carboxy-4-methylthiazol-5(2H)-ylidene]ethyl phosphate + Sulfur-carrier protein + 2 H2O (R10247, EC 2.8.1.10). Catalysed by thiazole synthase: swp_2335.
5. 2-[(2R,5Z)-2-Carboxy-4-methylthiazol-5(2H)-ylidene]ethyl phosphate => 2-(2-Carboxy-4-methylthiazol-5-yl)ethyl phosphate. Reaction R09977. No gene is listed for this step.
6. New starting compound: Aminoimidazole ribotide => 4-Amino-2-methyl-5-(phosphooxymethyl)pyrimidine. Aminoimidazole ribotide + S-Adenosyl-L-methionine <=> 4-Amino-2-methyl-5-(phosphooxymethyl)pyrimidine + 5'-Deoxyadenosine + L-Methionine + Formate + CO (R03472, EC 4.1.99.17). Catalysed by phosphomethylpyrimidine synthase: swp_2330.
7. 4-Amino-2-methyl-5-(phosphooxymethyl)pyrimidine => 4-Amino-5-hydroxymethyl-2-methylpyrimidine diphosphate. ATP + 4-Amino-2-methyl-5-(phosphooxymethyl)pyrimidine <=> ADP + 4-Amino-5-hydroxymethyl-2-methylpyrimidine diphosphate (R04509, EC 2.7.4.7). Catalysed by hydroxymethylpyrimidine kinase / phosphomethylpyrimidine kinase / thiamine-phosphate diphosphorylase: swp_2331.
8. 4-Amino-5-hydroxymethyl-2-methylpyrimidine diphosphate + 2-(2-Carboxy-4-methylthiazol-5-yl)ethyl phosphate => Thiamin monophosphate. 4-Amino-5-hydroxymethyl-2-methylpyrimidine diphosphate + 2-(2-Carboxy-4-methylthiazol-5-yl)ethyl phosphate <=> Thiamin monophosphate + Diphosphate + CO2 (R10712, EC 2.5.1.3). Catalysed by hydroxymethylpyrimidine kinase / phosphomethylpyrimidine kinase / thiamine-phosphate diphosphorylase: swp_2331.
9. Thiamin monophosphate => Thiamin diphosphate. ATP + Thiamin monophosphate <=> ADP + Thiamin diphosphate (R00617, EC 2.7.4.16). Catalysed by thiamine-monophosphate kinase: swp_1344.

## Ubiquinone biosynthesis, O2-independent, prokaryotes, chorismate (+ polyprenyl-PP) => ubiquinol (module M00989, complete in this genome)
1. Chorismate <=> 4-Hydroxybenzoate. Reaction R01302 (swp_5042), as in step 1 of module M00117.
2. 4-Hydroxybenzoate + all-trans-Polyprenyl diphosphate => 4-Hydroxy-3-polyprenylbenzoate. Reaction R05000 (swp_4693), as in step 2 of module M00117.
3. 4-Hydroxy-3-polyprenylbenzoate => 2-Polyprenylphenol. Reaction R04985 (swp_4641, swp_4398), as in step 3 of module M00117.
4. 2-Polyprenylphenol => 2-Polyprenyl-6-hydroxyphenol. 2-Polyprenylphenol + Prephenate + Acceptor <=> 2-Polyprenyl-6-hydroxyphenol + Phenylpyruvate + CO2 + Reduced acceptor (R13439, EC 1.97.1.15). Catalysed by 2-(all-trans-polyprenyl)phenol 6-hydroxylase (prephenate) UbiU: swp_1260; 2-(all-trans-polyprenyl)phenol 6-hydroxylase (prephenate) UbiV: swp_1259.
5. 2-Polyprenyl-6-hydroxyphenol => 2-Polyprenyl-6-methoxyphenol. Reaction R08769 (swp_2480), as in step 5 of module M00117.
6. 2-Polyprenyl-6-methoxyphenol => 2-Methoxy-6-all-trans-polyprenyl-1,4-benzoquinol. 2-Polyprenyl-6-methoxyphenol + Prephenate + Acceptor <=> 2-Methoxy-6-all-trans-polyprenyl-1,4-benzoquinol + Phenylpyruvate + CO2 + Reduced acceptor (R13440, EC 1.97.1.15). Catalysed by 2-(all-trans-polyprenyl)phenol 6-hydroxylase (prephenate) UbiU: swp_1260; 2-(all-trans-polyprenyl)phenol 6-hydroxylase (prephenate) UbiV: swp_1259.
7. 2-Methoxy-6-all-trans-polyprenyl-1,4-benzoquinol => 5-Methoxy-2-methyl-3-(all-trans-polyprenyl)benzene-1,4-diol. Reaction R09737 (swp_0451), as in step 7 of module M00117.
8. 5-Methoxy-2-methyl-3-(all-trans-polyprenyl)benzene-1,4-diol => 3-Demethylubiquinol. 5-Methoxy-2-methyl-3-(all-trans-polyprenyl)benzene-1,4-diol + Prephenate + Acceptor <=> 3-Demethylubiquinol + Phenylpyruvate + CO2 + Reduced acceptor (R13441, EC 1.97.1.15). Catalysed by 2-(all-trans-polyprenyl)phenol 6-hydroxylase (prephenate) UbiU: swp_1260; 2-(all-trans-polyprenyl)phenol 6-hydroxylase (prephenate) UbiV: swp_1259.
9. 3-Demethylubiquinol => Ubiquinol. Reaction R12657 (swp_2480), as in step 9 of module M00117.

## Tetrahydrofolate biosynthesis, GTP => THF (module M00126, complete in this genome)
1. GTP => Formamidopyrimidine nucleoside triphosphate. GTP + H2O <=> Formamidopyrimidine nucleoside triphosphate (R00428, EC 3.5.4.16). Catalysed by GTP cyclohydrolase IA: swp_0145, swp_2198.
2. Formamidopyrimidine nucleoside triphosphate => 2,5-Diaminopyrimidine nucleoside triphosphate. Formamidopyrimidine nucleoside triphosphate + H2O <=> 2,5-Diaminopyrimidine nucleoside triphosphate + Formate (R05046, EC 3.5.4.16). Catalysed by GTP cyclohydrolase IA: swp_0145, swp_2198.
3. 2,5-Diaminopyrimidine nucleoside triphosphate <=> 2,5-Diamino-6-(5'-triphosphoryl-3',4'-trihydroxy-2'-oxopentyl)-amino-4-oxopyrimidine (R05048, EC 3.5.4.16). Catalysed by GTP cyclohydrolase IA: swp_0145, swp_2198.
4. 2,5-Diamino-6-(5'-triphosphoryl-3',4'-trihydroxy-2'-oxopentyl)-amino-4-oxopyrimidine => 7,8-Dihydroneopterin 3'-triphosphate. 7,8-Dihydroneopterin 3'-triphosphate + H2O <=> 2,5-Diamino-6-(5'-triphosphoryl-3',4'-trihydroxy-2'-oxopentyl)-amino-4-oxopyrimidine (R04639, EC 3.5.4.16). Catalysed by GTP cyclohydrolase IA: swp_0145, swp_2198.
5. 7,8-Dihydroneopterin 3'-triphosphate => Dihydroneopterin phosphate. Reaction R04638. No gene is listed for this step.
6. Dihydroneopterin phosphate => 7,8-Dihydroneopterin. Reaction R04621. No gene is listed for this step.
  Alternative to steps 5-6: 7,8-Dihydroneopterin 3'-triphosphate => 7,8-Dihydroneopterin. 7,8-Dihydroneopterin 3'-triphosphate + 3 H2O <=> 7,8-Dihydroneopterin + 3 Orthophosphate (R04620, EC 3.1.3.1). Catalysed by alkaline phosphatase: swp_1292, swp_1294, swp_3844, swp_4477; alkaline phosphatase D: swp_0867.
7. 7,8-Dihydroneopterin => 6-(Hydroxymethyl)-7,8-dihydropterin. 7,8-Dihydroneopterin <=> Glycolaldehyde + 6-(Hydroxymethyl)-7,8-dihydropterin (R03504, EC 4.1.2.25). Catalysed by 7,8-dihydroneopterin aldolase/epimerase/oxygenase: swp_1118.
8. 6-(Hydroxymethyl)-7,8-dihydropterin => 6-Hydroxymethyl-7,8-dihydropterin diphosphate. ATP + 6-(Hydroxymethyl)-7,8-dihydropterin <=> AMP + 6-Hydroxymethyl-7,8-dihydropterin diphosphate (R03503, EC 2.7.6.3). Catalysed by 2-amino-4-hydroxy-6-hydroxymethyldihydropteridine diphosphokinase: swp_1119, swp_4389.
9. From the product of step 7: 6-(Hydroxymethyl)-7,8-dihydropterin => Dihydropteroate. 6-(Hydroxymethyl)-7,8-dihydropterin + 4-Aminobenzoate <=> Dihydropteroate + H2O (R03066, EC 2.5.1.15). Catalysed by dihydropteroate synthase: swp_1212.
10. From the product of step 8: 6-Hydroxymethyl-7,8-dihydropterin diphosphate => Dihydropteroate. 6-Hydroxymethyl-7,8-dihydropterin diphosphate + 4-Aminobenzoate <=> Diphosphate + Dihydropteroate (R03067, EC 2.5.1.15). Catalysed by dihydropteroate synthase: swp_1212.
11. Dihydropteroate => Dihydrofolate. ATP + Dihydropteroate + L-Glutamate <=> ADP + Orthophosphate + Dihydrofolate (R02237, EC 6.3.2.12, 6.3.2.17). Catalysed by dihydrofolate synthase / folylpolyglutamate synthase: swp_3115.
12. Dihydrofolate <=> Tetrahydrofolate. Tetrahydrofolate + NAD+ <=> Dihydrofolate + NADH + H+ (R00936, EC 1.5.1.3). Catalysed by dihydrofolate reductase: swp_4092. Alternatively: Tetrahydrofolate + NADP+ <=> Dihydrofolate + NADPH + H+ (R00939, EC 1.5.1.3). Catalysed by dihydrofolate reductase: swp_4092.

## Pyridoxal phosphate biosynthesis, erythrose-4P => pyridoxal-P (module M00124, complete in this genome)
1. D-Erythrose 4-phosphate <=> 4-Phospho-D-erythronate. D-Erythrose 4-phosphate + NAD+ + H2O <=> 4-Phospho-D-erythronate + NADH + H+ (R01825, EC 1.2.1.72). Catalysed by D-erythrose 4-phosphate dehydrogenase: swp_4243.
2. 4-Phospho-D-erythronate <=> 2-Oxo-3-hydroxy-4-phosphobutanoate. 4-Phospho-D-erythronate + NAD+ <=> 2-Oxo-3-hydroxy-4-phosphobutanoate + NADH + H+ (R04210, EC 1.1.1.290). Catalysed by erythronate-4-phosphate dehydrogenase: swp_3119.
3. 2-Oxo-3-hydroxy-4-phosphobutanoate <=> O-Phospho-4-hydroxy-L-threonine. O-Phospho-4-hydroxy-L-threonine + 2-Oxoglutarate <=> 2-Oxo-3-hydroxy-4-phosphobutanoate + L-Glutamate (R05085, EC 2.6.1.52). Catalysed by phosphoserine aminotransferase: swp_2485.
4. O-Phospho-4-hydroxy-L-threonine => 2-Amino-3-oxo-4-phosphonooxybutyrate. O-Phospho-4-hydroxy-L-threonine + NAD+ <=> 2-Amino-3-oxo-4-phosphonooxybutyrate + NADH + H+ (R05681, EC 1.1.1.262). Catalysed by 4-hydroxythreonine-4-phosphate dehydrogenase: swp_4086.
5. 2-Amino-3-oxo-4-phosphonooxybutyrate => 3-Amino-2-oxopropyl phosphate. 2-Amino-3-oxo-4-phosphonooxybutyrate <=> 3-Amino-2-oxopropyl phosphate + CO2 (R07406, EC 1.1.1.262). Catalysed by 4-hydroxythreonine-4-phosphate dehydrogenase: swp_4086.
